Transport reactions in Homo sapiens (part 5 of 21)
Subsystem of blankName (saracardoso/Metabolic_Models), a genome-scale metabolic model of Homo sapiens. It holds 4034 reactions and 586 genes.

reaction | equation | compartment | EC | gene rule | PMID
MAR05462 | glycine [cytosol] + tryptophan [extracellular] ⇌ glycine [extracellular] + tryptophan [cytosol] | several | - | SLC7A5 | 14770309, 14770310
MAR05463 | glycine [cytosol] + phenylalanine [extracellular] ⇌ glycine [extracellular] + phenylalanine [cytosol] | several | - | SLC7A5 | 14770309, 14770310
MAR05464 | glycine [cytosol] + tyrosine [extracellular] ⇌ glycine [extracellular] + tyrosine [cytosol] | several | - | SLC7A5 | 14770309, 14770310
MAR05466 | glycine [cytosol] + leucine [extracellular] ⇌ glycine [extracellular] + leucine [cytosol] | several | - | SLC7A5 | 14770309, 14770310
MAR05467 | glycine [cytosol] + proline [extracellular] ⇌ glycine [extracellular] + proline [cytosol] | several | - | SLC7A5 | 14770309, 14770310
MAR05469 | glycine [cytosol] + valine [extracellular] ⇌ glycine [extracellular] + valine [cytosol] | several | - | SLC7A5 | 14770309, 14770310
MAR05470 | glycine [cytosol] + threonine [extracellular] ⇌ glycine [extracellular] + threonine [cytosol] | several | - | SLC7A5 or SLC7A10 or SLC3A2 | 14770309, 14770310
MAR05471 | glycine [cytosol] + homoserine [extracellular] ⇌ glycine [extracellular] + homoserine [cytosol] | several | - | SLC7A5 | 14770309, 14770310
MAR05588 | glutamine [cytosol] + glycine [extracellular] + Na+ [extracellular] → glutamine [extracellular] + glycine [cytosol] + Na+ [cytosol] | several | - | SLC7A6 or SLC7A5 | 14770309, 14770310
MAR05493 | glutamine [cytosol] + leucine [extracellular] ⇌ glutamine [extracellular] + leucine [cytosol] | several | - | SLC7A5 | 14770309, 14770310
MAR05494 | glutamine [cytosol] + proline [extracellular] ⇌ glutamine [extracellular] + proline [cytosol] | several | - | SLC7A5 | 14770309, 14770310
MAR05496 | glutamine [cytosol] + valine [extracellular] ⇌ glutamine [extracellular] + valine [cytosol] | several | - | SLC7A5 | 14770309, 14770310
MAR05497 | glutamine [cytosol] + threonine [extracellular] ⇌ glutamine [extracellular] + threonine [cytosol] | several | - | SLC7A5 or SLC7A10 or SLC3A2 | 14770309, 14770310
MAR05498 | glutamine [cytosol] + homoserine [extracellular] ⇌ glutamine [extracellular] + homoserine [cytosol] | several | - | SLC7A5 | 14770309, 14770310
MAR05499 | glutamine [cytosol] + isoleucine [extracellular] ⇌ glutamine [extracellular] + isoleucine [cytosol] | several | - | SLC7A5 | 14770309, 14770310
MAR05617 | glutamine [extracellular] + glycine [cytosol] + Na+ [extracellular] → glutamine [cytosol] + glycine [extracellular] + Na+ [cytosol] | several | - | SLC7A6 or SLC7A5 | 14770309, 14770310
MAR05634 | glutamine [cytosol] + Na+ [extracellular] + serine [extracellular] → glutamine [extracellular] + Na+ [cytosol] + serine [cytosol] | several | - | SLC7A6 or SLC1A5 | 14770309, 14770310
MAR05619 | glutamine [extracellular] + Na+ [extracellular] + serine [cytosol] → glutamine [cytosol] + Na+ [cytosol] + serine [extracellular] | several | - | SLC7A6 or SLC1A5 | 14770309, 14770310
MAR05649 | glutamine [cytosol] + methionine [extracellular] + Na+ [extracellular] → glutamine [extracellular] + methionine [cytosol] + Na+ [cytosol] | several | - | SLC7A6 or SLC7A5 | 14770309, 14770310
MAR05620 | glutamine [extracellular] + methionine [cytosol] + Na+ [extracellular] → glutamine [cytosol] + methionine [extracellular] + Na+ [cytosol] | several | - | SLC7A6 or SLC7A5 | 14770309, 14770310
MAR05664 | glutamine [cytosol] + Na+ [extracellular] + tryptophan [extracellular] → glutamine [extracellular] + Na+ [cytosol] + tryptophan [cytosol] | several | - | SLC7A6 or SLC7A5 | 14770309, 14770310
MAR05621 | glutamine [extracellular] + Na+ [extracellular] + tryptophan [cytosol] → glutamine [cytosol] + Na+ [cytosol] + tryptophan [extracellular] | several | - | SLC7A6 or SLC7A5 | 14770309, 14770310
MAR05679 | glutamine [cytosol] + Na+ [extracellular] + phenylalanine [extracellular] → glutamine [extracellular] + Na+ [cytosol] + phenylalanine [cytosol] | several | - | SLC7A6 | 14770309, 14770310
MAR05622 | glutamine [extracellular] + Na+ [extracellular] + phenylalanine [cytosol] → glutamine [cytosol] + Na+ [cytosol] + phenylalanine [extracellular] | several | - | SLC7A6 or SLC7A5 | 14770309, 14770310
MAR05694 | glutamine [cytosol] + Na+ [extracellular] + tyrosine [extracellular] → glutamine [extracellular] + Na+ [cytosol] + tyrosine [cytosol] | several | - | SLC7A6 | 14770309, 14770310
MAR05623 | glutamine [extracellular] + Na+ [extracellular] + tyrosine [cytosol] → glutamine [cytosol] + Na+ [cytosol] + tyrosine [extracellular] | several | - | SLC7A6 or SLC7A5 | 14770309, 14770310
MAR05709 | cysteine [extracellular] + glutamine [cytosol] + Na+ [extracellular] → cysteine [cytosol] + glutamine [extracellular] + Na+ [cytosol] | several | - | SLC7A6 or SLC1A5 or SLC1A4 | 14770309, 14770310 Closed in the default model.
MAR05553 | cysteine [cytosol] + valine [extracellular] ⇌ cysteine [extracellular] + valine [cytosol] | several | - | SLC7A5 | 14770309, 14770310
MAR05554 | cysteine [cytosol] + threonine [extracellular] ⇌ cysteine [extracellular] + threonine [cytosol] | several | - | SLC7A5 | 14770309, 14770310
MAR05555 | cysteine [cytosol] + homoserine [extracellular] ⇌ cysteine [extracellular] + homoserine [cytosol] | several | - | SLC7A5 | 14770309, 14770310
MAR05556 | cysteine [cytosol] + isoleucine [extracellular] ⇌ cysteine [extracellular] + isoleucine [cytosol] | several | - | SLC7A5 | 14770309, 14770310
MAR05707 | cysteine [extracellular] + glycine [cytosol] + Na+ [extracellular] → cysteine [cytosol] + glycine [extracellular] + Na+ [cytosol] | several | - | SLC7A6 | 14770309, 14770310
MAR05594 | cysteine [cytosol] + glycine [extracellular] + Na+ [extracellular] → cysteine [extracellular] + glycine [cytosol] + Na+ [cytosol] | several | - | SLC7A6 or SLC7A5 | 14770309, 14770310
MAR05710 | cysteine [extracellular] + Na+ [extracellular] + serine [cytosol] → cysteine [cytosol] + Na+ [cytosol] + serine [extracellular] | several | - | SLC7A6 or SLC1A5 or SLC1A4 | 14770309, 14770310 Closed in the default model.
MAR05624 | cysteine [cytosol] + glutamine [extracellular] + Na+ [extracellular] → cysteine [extracellular] + glutamine [cytosol] + Na+ [cytosol] | several | - | SLC7A6 or SLC1A5 | 14770309, 14770310
MAR05711 | cysteine [extracellular] + methionine [cytosol] + Na+ [extracellular] → cysteine [cytosol] + methionine [extracellular] + Na+ [cytosol] | several | - | SLC7A6 | 14770309, 14770310
MAR05639 | cysteine [cytosol] + Na+ [extracellular] + serine [extracellular] → cysteine [extracellular] + Na+ [cytosol] + serine [cytosol] | several | - | SLC7A6 or SLC1A5 or SLC1A4 | 14770309, 14770310 Closed in the default model.
MAR05712 | cysteine [extracellular] + Na+ [extracellular] + tryptophan [cytosol] → cysteine [cytosol] + Na+ [cytosol] + tryptophan [extracellular] | several | - | SLC7A6 | 14770309, 14770310
MAR05654 | cysteine [cytosol] + methionine [extracellular] + Na+ [extracellular] → cysteine [extracellular] + methionine [cytosol] + Na+ [cytosol] | several | - | SLC7A6 or SLC7A5 | 14770309, 14770310
MAR05713 | cysteine [extracellular] + Na+ [extracellular] + phenylalanine [cytosol] → cysteine [cytosol] + Na+ [cytosol] + phenylalanine [extracellular] | several | - | SLC7A6 | 14770309, 14770310
MAR05669 | cysteine [cytosol] + Na+ [extracellular] + tryptophan [extracellular] → cysteine [extracellular] + Na+ [cytosol] + tryptophan [cytosol] | several | - | SLC7A6 or SLC7A5 | 14770309, 14770310
MAR05714 | cysteine [extracellular] + Na+ [extracellular] + tyrosine [cytosol] → cysteine [cytosol] + Na+ [cytosol] + tyrosine [extracellular] | several | - | SLC7A6 | 14770309, 14770310
MAR05684 | cysteine [cytosol] + Na+ [extracellular] + phenylalanine [extracellular] → cysteine [extracellular] + Na+ [cytosol] + phenylalanine [cytosol] | several | - | SLC7A6 | 14770309, 14770310
MAR05715 | cysteine [extracellular] + leucine [cytosol] + Na+ [extracellular] → cysteine [cytosol] + leucine [extracellular] + Na+ [cytosol] | several | - | SLC7A6 | 14770309, 14770310
MAR05699 | cysteine [cytosol] + Na+ [extracellular] + tyrosine [extracellular] → cysteine [extracellular] + Na+ [cytosol] + tyrosine [cytosol] | several | - | SLC7A6 | 14770309, 14770310
MAR05716 | cysteine [extracellular] + Na+ [extracellular] + proline [cytosol] → cysteine [cytosol] + Na+ [cytosol] + proline [extracellular] | several | - | SLC7A6 | 14770309, 14770310
MAR05730 | cysteine [cytosol] + leucine [extracellular] + Na+ [extracellular] → cysteine [extracellular] + leucine [cytosol] + Na+ [cytosol] | several | - | SLC7A6 | 14770309, 14770310
MAR05718 | cysteine [extracellular] + Na+ [extracellular] + valine [cytosol] → cysteine [cytosol] + Na+ [cytosol] + valine [extracellular] | several | - | SLC7A6 | 14770309, 14770310
MAR05745 | cysteine [cytosol] + Na+ [extracellular] + proline [extracellular] → cysteine [extracellular] + Na+ [cytosol] + proline [cytosol] | several | - | SLC7A6 | 14770309, 14770310
MAR05719 | cysteine [extracellular] + Na+ [extracellular] + threonine [cytosol] → cysteine [cytosol] + Na+ [cytosol] + threonine [extracellular] | several | - | SLC7A6 or SLC1A5 or SLC1A4 or SLC7A11 | 14770309, 14770310 Closed in the default model.
MAR05775 | cysteine [cytosol] + Na+ [extracellular] + valine [extracellular] → cysteine [extracellular] + Na+ [cytosol] + valine [cytosol] | several | - | SLC7A6 | 14770309, 14770310
MAR05720 | cysteine [extracellular] + homoserine [cytosol] + Na+ [extracellular] → cysteine [cytosol] + homoserine [extracellular] + Na+ [cytosol] | several | - | SLC7A6 | 14770309, 14770310
MAR05790 | cysteine [cytosol] + Na+ [extracellular] + threonine [extracellular] → cysteine [extracellular] + Na+ [cytosol] + threonine [cytosol] | several | - | SLC7A6 or SLC1A5 or SLC1A4 | 14770309, 14770310 Closed in the default model.
MAR05721 | cysteine [extracellular] + isoleucine [cytosol] + Na+ [extracellular] → cysteine [cytosol] + isoleucine [extracellular] + Na+ [cytosol] | several | - | SLC7A6 | 14770309, 14770310
MAR05805 | cysteine [cytosol] + homoserine [extracellular] + Na+ [extracellular] → cysteine [extracellular] + homoserine [cytosol] + Na+ [cytosol] | several | - | SLC7A6 | 14770309, 14770310
MAR05867 | cysteine [extracellular] + lysine [cytosol] + Na+ [extracellular] → cysteine [cytosol] + lysine [extracellular] + Na+ [cytosol] | several | - | SLC7A6 | 14770309, 14770310
MAR05820 | cysteine [cytosol] + isoleucine [extracellular] + Na+ [extracellular] → cysteine [extracellular] + isoleucine [cytosol] + Na+ [cytosol] | several | - | SLC7A6 | 14770309, 14770310
MAR05869 | cysteine [extracellular] + Na+ [extracellular] + ornithine [cytosol] → cysteine [cytosol] + Na+ [cytosol] + ornithine [extracellular] | several | - | SLC7A6 | 14770309, 14770310
MAR05915 | cysteine [cytosol] + lysine [extracellular] → cysteine [extracellular] + lysine [cytosol] | several | - | SLC7A9 and SLC7A6 and SLC3A1 | 14770309, 14770310
MAR05870 | cysteine [extracellular] + histidine [cytosol] + Na+ [extracellular] → cysteine [cytosol] + histidine [extracellular] + Na+ [cytosol] | several | - | SLC7A6 | 14770309, 14770310
MAR05947 | cysteine [cytosol] + ornithine [extracellular] → cysteine [extracellular] + ornithine [cytosol] | several | - | SLC7A9 and SLC7A6 and SLC3A1 | 14770309, 14770310
MAR06377 | cysteine [extracellular] + Na+ [extracellular] → cysteine [cytosol] + Na+ [cytosol] | several | - | SLC6A15 or SLC1A5 or SLC1A4 or SLC38A4 or SLC6A19 or SLC6A14 | 12845534, 10823827, 11452978, 15632147 Closed in the default model.
MAR05963 | cysteine [cytosol] + histidine [extracellular] → cysteine [extracellular] + histidine [cytosol] | several | - | SLC7A9 and SLC7A6 and SLC3A1 | 14770309, 14770310
MAR09599 | chloride [extracellular] + cysteine [extracellular] + 2 Na+ [extracellular] → chloride [cytosol] + cysteine [cytosol] + 2 Na+ [cytosol] | several | - | SLC6A9 or SLC6A14 | - Closed in the default model.
MAR05121 | cysteine [cytosol] → cysteine [mitochondria] | several | - | - | 911815, 12930836, 16288981
MAR06887: Transport of L-Cysteine with Symport of Sodium And Antiport of Proton by Snat5 Transporter | cysteine [extracellular] + H+ [cytosol] + Na+ [extracellular] ⇌ cysteine [cytosol] + H+ [extracellular] + Na+ [cytosol] | several | - | SLC38A5 | 12845534, 4652039, 18195088
MAR09876: Cysteine Transport by B0At3 | chloride [extracellular] + cysteine [extracellular] + Na+ [extracellular] → chloride [cytosol] + cysteine [cytosol] + Na+ [cytosol] | several | - | CLTRN and SLC6A18 | - Closed in the default model.
MAR05070 | histidine [cytosol] → histidine [extracellular] | several | - | (SLC7A8 and SLC3A2) or SLC7A2 or SLC7A5 or SLC36A1 or SLC7A1 or SLC43A1 or SLC7A7 or SLC7A3 or SLC43A2 | 14770310, 11004451, 15465786, 16082501, 17466261, 7718542, 10049700, 10072483, 10391915, 10574970, 11311135, 11389679, 11557028, 11564694, 11742812, 11827462, 12117417, 12824232, 14574404, 7690540, 9751058, 9759917, 12883891, 16288981, 1904693, 4424190, 6432599, 9868191 Closed in the default model.
MAR05333 | histidine [extracellular] + Na+ [extracellular] → histidine [cytosol] + Na+ [cytosol] | several | - | SLC38A2 or SLC38A4 or SLC6A14 | 10823827, 12845534 Closed in the default model.
MAR05580 | histidine [cytosol] + lysine [extracellular] ⇌ histidine [extracellular] + lysine [cytosol] | several | - | SLC7A6 or SLC7A5 | 14770309, 14770310
MAR05335 | H+ [cytosol] + histidine [extracellular] + 2 Na+ [extracellular] → H+ [extracellular] + histidine [cytosol] + 2 Na+ [cytosol] | several | - | SLC38A3 | - Closed in the default model.
MAR05585 | histidine [cytosol] + ornithine [extracellular] ⇌ histidine [extracellular] + ornithine [cytosol] | several | - | SLC7A6 or SLC7A5 | 14770309, 14770310
MAR05955 | glycine [cytosol] + histidine [extracellular] → glycine [extracellular] + histidine [cytosol] | several | - | SLC7A9 and SLC7A6 and SLC3A1 | 14770309, 14770310
MAR05589 | glycine [extracellular] + Na+ [extracellular] + serine [cytosol] → glycine [cytosol] + Na+ [cytosol] + serine [extracellular] | several | - | SLC7A6 or SLC7A5 | 14770309, 14770310
MAR05632 | glycine [cytosol] + Na+ [extracellular] + serine [extracellular] → glycine [extracellular] + Na+ [cytosol] + serine [cytosol] | several | - | SLC7A6 or SLC7A5 | 14770309, 14770310
MAR05590 | glycine [extracellular] + methionine [cytosol] + Na+ [extracellular] → glycine [cytosol] + methionine [extracellular] + Na+ [cytosol] | several | - | SLC7A6 or SLC7A5 | 14770309, 14770310
MAR05647 | glycine [cytosol] + methionine [extracellular] + Na+ [extracellular] → glycine [extracellular] + methionine [cytosol] + Na+ [cytosol] | several | - | SLC7A6 or SLC7A5 | 14770309, 14770310
MAR05591 | glycine [extracellular] + Na+ [extracellular] + tryptophan [cytosol] → glycine [cytosol] + Na+ [cytosol] + tryptophan [extracellular] | several | - | SLC7A6 or SLC7A5 | 14770309, 14770310
MAR05662 | glycine [cytosol] + Na+ [extracellular] + tryptophan [extracellular] → glycine [extracellular] + Na+ [cytosol] + tryptophan [cytosol] | several | - | SLC7A6 or SLC7A5 | 14770309, 14770310
MAR05592 | glycine [extracellular] + Na+ [extracellular] + phenylalanine [cytosol] → glycine [cytosol] + Na+ [cytosol] + phenylalanine [extracellular] | several | - | SLC7A6 or SLC7A5 | 14770309, 14770310
MAR05677 | glycine [cytosol] + Na+ [extracellular] + phenylalanine [extracellular] → glycine [extracellular] + Na+ [cytosol] + phenylalanine [cytosol] | several | - | SLC7A6 | 14770309, 14770310
MAR05593 | glycine [extracellular] + Na+ [extracellular] + tyrosine [cytosol] → glycine [cytosol] + Na+ [cytosol] + tyrosine [extracellular] | several | - | SLC7A6 or SLC7A5 | 14770309, 14770310
MAR05692 | glycine [cytosol] + Na+ [extracellular] + tyrosine [extracellular] → glycine [extracellular] + Na+ [cytosol] + tyrosine [cytosol] | several | - | SLC7A6 | 14770309, 14770310
MAR05595 | glycine [extracellular] + leucine [cytosol] + Na+ [extracellular] → glycine [cytosol] + leucine [extracellular] + Na+ [cytosol] | several | - | SLC7A6 or SLC7A5 | 14770309, 14770310
MAR05722 | glycine [cytosol] + leucine [extracellular] + Na+ [extracellular] → glycine [extracellular] + leucine [cytosol] + Na+ [cytosol] | several | - | SLC7A6 | 14770309, 14770310
MAR05596 | glycine [extracellular] + Na+ [extracellular] + proline [cytosol] → glycine [cytosol] + Na+ [cytosol] + proline [extracellular] | several | - | SLC7A6 or SLC7A5 | 14770309, 14770310
MAR05737 | glycine [cytosol] + Na+ [extracellular] + proline [extracellular] → glycine [extracellular] + Na+ [cytosol] + proline [cytosol] | several | - | SLC7A6 | 14770309, 14770310
MAR05598 | glycine [extracellular] + Na+ [extracellular] + valine [cytosol] → glycine [cytosol] + Na+ [cytosol] + valine [extracellular] | several | - | SLC7A6 or SLC7A5 | 14770309, 14770310
MAR05767 | glycine [cytosol] + Na+ [extracellular] + valine [extracellular] → glycine [extracellular] + Na+ [cytosol] + valine [cytosol] | several | - | SLC7A6 | 14770309, 14770310
MAR05599 | glycine [extracellular] + Na+ [extracellular] + threonine [cytosol] → glycine [cytosol] + Na+ [cytosol] + threonine [extracellular] | several | - | SLC7A6 or SLC7A5 | 14770309, 14770310
MAR05782 | glycine [cytosol] + Na+ [extracellular] + threonine [extracellular] → glycine [extracellular] + Na+ [cytosol] + threonine [cytosol] | several | - | SLC7A6 | 14770309, 14770310
MAR05600 | glycine [extracellular] + homoserine [cytosol] + Na+ [extracellular] → glycine [cytosol] + homoserine [extracellular] + Na+ [cytosol] | several | - | SLC7A6 or SLC7A5 | 14770309, 14770310
MAR05797 | glycine [cytosol] + homoserine [extracellular] + Na+ [extracellular] → glycine [extracellular] + homoserine [cytosol] + Na+ [cytosol] | several | - | SLC7A6 | 14770309, 14770310
MAR05601 | glycine [extracellular] + isoleucine [cytosol] + Na+ [extracellular] → glycine [cytosol] + isoleucine [extracellular] + Na+ [cytosol] | several | - | SLC7A6 or SLC7A5 | 14770309, 14770310
MAR05812 | glycine [cytosol] + isoleucine [extracellular] + Na+ [extracellular] → glycine [extracellular] + isoleucine [cytosol] + Na+ [cytosol] | several | - | SLC7A6 | 14770309, 14770310
MAR05827 | glycine [extracellular] + lysine [cytosol] + Na+ [extracellular] → glycine [cytosol] + lysine [extracellular] + Na+ [cytosol] | several | - | SLC7A6 | 14770309, 14770310
MAR05907 | glycine [cytosol] + lysine [extracellular] → glycine [extracellular] + lysine [cytosol] | several | - | SLC7A9 and SLC7A6 and SLC3A1 | 14770309, 14770310
MAR05829 | glycine [extracellular] + Na+ [extracellular] + ornithine [cytosol] → glycine [cytosol] + Na+ [cytosol] + ornithine [extracellular] | several | - | SLC7A6 | 14770309, 14770310
MAR05939 | glycine [cytosol] + ornithine [extracellular] → glycine [extracellular] + ornithine [cytosol] | several | - | SLC7A9 and SLC7A6 and SLC3A1 | 14770309, 14770310
MAR05830 | glycine [extracellular] + histidine [cytosol] + Na+ [extracellular] → glycine [cytosol] + histidine [extracellular] + Na+ [cytosol] | several | - | SLC7A6 | 14770309, 14770310
MAR07737 | ATP [cytosol] + 3 glycine [cytosol] + H2O [cytosol] → ADP [cytosol] + 3 glycine [extracellular] + H+ [cytosol] + Pi [cytosol] | several | - | SLC32A1 | - Closed in the default model.
MAR06371 | glycine [extracellular] + H+ [extracellular] → glycine [cytosol] + H+ [cytosol] | several | - | SLC36A1 or SLC36A4 or SLC36A3 or SLC36A2 | 12748860
MAR05124 | glycine [cytosol] ⇌ glycine [mitochondria] | several | - | SLC25A38 | 27476175
MAR03848 | glycine [cytosol] ⇌ glycine [peroxisome] | several | - | - | -
MAR01386: Transport of Glycine   via Proton Symport, Reversible, Lysosomal | glycine [lysosome] + H+ [lysosome] ⇌ glycine [cytosol] + H+ [cytosol] | several | 2.7.1.31 | SLC36A1 | 11390972, 11959859
MAR01396: Secretion of Glycine  via Secretory Vesicle (ATP Driven) | ATP [cytosol] + glycine [cytosol] + H2O [cytosol] → ADP [cytosol] + glycine [extracellular] + H+ [cytosol] + Pi [cytosol] | several | - | SLC32A1 | 12750892, 15383652 Closed in the default model.
MAR07644 | D-alanine [cytosol] + glycine [extracellular] → D-alanine [extracellular] + glycine [cytosol] | several | - | SLC7A10 and SLC3A2 | - Closed in the default model.
MAR07645 | D-alanine [extracellular] + H+ [extracellular] → D-alanine [cytosol] + H+ [cytosol] | several | - | SLC36A1 | -
MAR07643 | D-alanine [cytosol] + glutamine [extracellular] → D-alanine [extracellular] + glutamine [cytosol] | several | - | SLC7A10 and SLC3A2 | - Closed in the default model.
MAR09190 | D-alanine [extracellular] → D-alanine [cytosol] | several | - | SLC7A10 and SLC3A2 | - Closed in the default model.
MAR07646 | D-alanine [cytosol] → D-alanine [peroxisome] | several | - | SLC36A1 | -
MAR05724 | glutamine [cytosol] + leucine [extracellular] + Na+ [extracellular] → glutamine [extracellular] + leucine [cytosol] + Na+ [cytosol] | several | - | SLC7A6 | 14770309, 14770310
MAR05625 | glutamine [extracellular] + leucine [cytosol] + Na+ [extracellular] → glutamine [cytosol] + leucine [extracellular] + Na+ [cytosol] | several | - | SLC7A6 or SLC7A5 | 14770309, 14770310
MAR05739 | glutamine [cytosol] + Na+ [extracellular] + proline [extracellular] → glutamine [extracellular] + Na+ [cytosol] + proline [cytosol] | several | - | SLC7A6 | 14770309, 14770310
MAR05626 | glutamine [extracellular] + Na+ [extracellular] + proline [cytosol] → glutamine [cytosol] + Na+ [cytosol] + proline [extracellular] | several | - | SLC7A6 or SLC7A5 | 14770309, 14770310
MAR05769 | glutamine [cytosol] + Na+ [extracellular] + valine [extracellular] → glutamine [extracellular] + Na+ [cytosol] + valine [cytosol] | several | - | SLC7A6 | 14770309, 14770310
MAR05628 | glutamine [extracellular] + Na+ [extracellular] + valine [cytosol] → glutamine [cytosol] + Na+ [cytosol] + valine [extracellular] | several | - | SLC7A6 or SLC7A5 | 14770309, 14770310
MAR05784 | glutamine [cytosol] + Na+ [extracellular] + threonine [extracellular] → glutamine [extracellular] + Na+ [cytosol] + threonine [cytosol] | several | - | SLC7A6 or SLC1A5 | 14770309, 14770310
MAR05629 | glutamine [extracellular] + Na+ [extracellular] + threonine [cytosol] → glutamine [cytosol] + Na+ [cytosol] + threonine [extracellular] | several | - | SLC7A6 or SLC1A5 | 14770309, 14770310
MAR05799 | glutamine [cytosol] + homoserine [extracellular] + Na+ [extracellular] → glutamine [extracellular] + homoserine [cytosol] + Na+ [cytosol] | several | - | SLC7A6 | 14770309, 14770310
MAR05630 | glutamine [extracellular] + homoserine [cytosol] + Na+ [extracellular] → glutamine [cytosol] + homoserine [extracellular] + Na+ [cytosol] | several | - | SLC7A6 or SLC7A5 | 14770309, 14770310
MAR05814 | glutamine [cytosol] + isoleucine [extracellular] + Na+ [extracellular] → glutamine [extracellular] + isoleucine [cytosol] + Na+ [cytosol] | several | - | SLC7A6 | 14770309, 14770310
MAR05631 | glutamine [extracellular] + isoleucine [cytosol] + Na+ [extracellular] → glutamine [cytosol] + isoleucine [extracellular] + Na+ [cytosol] | several | - | SLC7A6 or SLC7A5 | 14770309, 14770310
MAR05909 | glutamine [cytosol] + lysine [extracellular] → glutamine [extracellular] + lysine [cytosol] | several | - | SLC7A9 and SLC7A6 and SLC3A1 | 14770309, 14770310
MAR05837 | glutamine [extracellular] + lysine [cytosol] + Na+ [extracellular] → glutamine [cytosol] + lysine [extracellular] + Na+ [cytosol] | several | - | SLC7A6 | 14770309, 14770310
MAR05941 | glutamine [cytosol] + ornithine [extracellular] → glutamine [extracellular] + ornithine [cytosol] | several | - | SLC7A9 and SLC7A6 and SLC3A1 | 14770309, 14770310
MAR05839 | glutamine [extracellular] + Na+ [extracellular] + ornithine [cytosol] → glutamine [cytosol] + Na+ [cytosol] + ornithine [extracellular] | several | - | SLC7A6 | 14770309, 14770310
MAR05957 | glutamine [cytosol] + histidine [extracellular] → glutamine [extracellular] + histidine [cytosol] | several | - | SLC7A9 and SLC7A6 and SLC3A1 | 14770309, 14770310
MAR05840 | glutamine [extracellular] + histidine [cytosol] + Na+ [extracellular] → glutamine [cytosol] + histidine [extracellular] + Na+ [cytosol] | several | - | SLC7A6 | 14770309, 14770310
MAR05101 | glutamine [cytosol] + H+ [inner mitochondria] → glutamine [mitochondria] + H+ [mitochondria] | several | - | - | 11004451, 2015813 Closed in the default model.
MAR05102 | glutamine [mitochondria] + H+ [inner mitochondria] → glutamine [cytosol] + H+ [mitochondria] | several | - | - | - Closed in the default model.
MAR01381: L-Glutamine Transport via Electroneutral Transporter | glutamine [cytosol] → glutamine [mitochondria] | several | - | - | -
MAR05958 | histidine [extracellular] + serine [cytosol] → histidine [cytosol] + serine [extracellular] | several | - | SLC7A9 and SLC7A6 and SLC3A1 | 14770309, 14770310
MAR05845 | histidine [cytosol] + Na+ [extracellular] + serine [extracellular] → histidine [extracellular] + Na+ [cytosol] + serine [cytosol] | several | - | SLC7A6 | 14770309, 14770310
MAR05959 | histidine [extracellular] + methionine [cytosol] → histidine [cytosol] + methionine [extracellular] | several | - | SLC7A9 and SLC7A6 and SLC3A1 | 14770309, 14770310
MAR05850 | histidine [cytosol] + methionine [extracellular] + Na+ [extracellular] → histidine [extracellular] + methionine [cytosol] + Na+ [cytosol] | several | - | SLC7A6 | 14770309, 14770310
MAR05960 | histidine [extracellular] + tryptophan [cytosol] → histidine [cytosol] + tryptophan [extracellular] | several | - | SLC7A9 and SLC7A6 and SLC3A1 | 14770309, 14770310
MAR05855 | histidine [cytosol] + Na+ [extracellular] + tryptophan [extracellular] → histidine [extracellular] + Na+ [cytosol] + tryptophan [cytosol] | several | - | SLC7A6 | 14770309, 14770310
MAR05961 | histidine [extracellular] + phenylalanine [cytosol] → histidine [cytosol] + phenylalanine [extracellular] | several | - | SLC7A9 and SLC7A6 and SLC3A1 | 14770309, 14770310
MAR05860 | histidine [cytosol] + Na+ [extracellular] + phenylalanine [extracellular] → histidine [extracellular] + Na+ [cytosol] + phenylalanine [cytosol] | several | - | SLC7A6 | 14770309, 14770310
MAR05962 | histidine [extracellular] + tyrosine [cytosol] → histidine [cytosol] + tyrosine [extracellular] | several | - | SLC7A9 and SLC7A6 and SLC3A1 | 14770309, 14770310
MAR05865 | histidine [cytosol] + Na+ [extracellular] + tyrosine [extracellular] → histidine [extracellular] + Na+ [cytosol] + tyrosine [cytosol] | several | - | SLC7A6 | 14770309, 14770310
MAR05964 | histidine [extracellular] + leucine [cytosol] → histidine [cytosol] + leucine [extracellular] | several | - | SLC7A9 and SLC7A6 and SLC3A1 | 14770309, 14770310
MAR05875 | histidine [cytosol] + leucine [extracellular] + Na+ [extracellular] → histidine [extracellular] + leucine [cytosol] + Na+ [cytosol] | several | - | SLC7A6 | 14770309, 14770310
MAR05965 | histidine [extracellular] + proline [cytosol] → histidine [cytosol] + proline [extracellular] | several | - | SLC7A9 and SLC7A6 and SLC3A1 | 14770309, 14770310
MAR05880 | histidine [cytosol] + Na+ [extracellular] + proline [extracellular] → histidine [extracellular] + Na+ [cytosol] + proline [cytosol] | several | - | SLC7A6 | 14770309, 14770310
MAR05967 | histidine [extracellular] + valine [cytosol] → histidine [cytosol] + valine [extracellular] | several | - | SLC7A9 and SLC7A6 and SLC3A1 | 14770309, 14770310
MAR05890 | histidine [cytosol] + Na+ [extracellular] + valine [extracellular] → histidine [extracellular] + Na+ [cytosol] + valine [cytosol] | several | - | SLC7A6 | 14770309, 14770310
MAR05968 | histidine [extracellular] + threonine [cytosol] → histidine [cytosol] + threonine [extracellular] | several | - | SLC7A9 and SLC7A6 and SLC3A1 | 14770309, 14770310
MAR05895 | histidine [cytosol] + Na+ [extracellular] + threonine [extracellular] → histidine [extracellular] + Na+ [cytosol] + threonine [cytosol] | several | - | SLC7A6 | 14770309, 14770310
MAR05969 | histidine [extracellular] + homoserine [cytosol] → histidine [cytosol] + homoserine [extracellular] | several | - | SLC7A9 and SLC7A6 and SLC3A1 | 14770309, 14770310
MAR05900 | histidine [cytosol] + homoserine [extracellular] + Na+ [extracellular] → histidine [extracellular] + homoserine [cytosol] + Na+ [cytosol] | several | - | SLC7A6 | 14770309, 14770310
MAR05970 | histidine [extracellular] + isoleucine [cytosol] → histidine [cytosol] + isoleucine [extracellular] | several | - | SLC7A9 and SLC7A6 and SLC3A1 | 14770309, 14770310
MAR05905 | histidine [cytosol] + isoleucine [extracellular] + Na+ [extracellular] → histidine [extracellular] + isoleucine [cytosol] + Na+ [cytosol] | several | - | SLC7A6 | 14770309, 14770310
MAR06384 | H+ [cytosol] + histidine [extracellular] + Na+ [extracellular] → H+ [extracellular] + histidine [cytosol] + Na+ [cytosol] | several | - | SLC38A5 or SLC38A2 or SLC6A14 | 12845534 Closed in the default model.
MAR06303 | H+ [cytosol] + histidine [cytosol] + lysine [mitochondria] → H+ [mitochondria] + histidine [mitochondria] + lysine [cytosol] | several | - | SLC25A2 | 14598172 Closed in the default model.
MAR06304 | histidine [mitochondria] + lysine [cytosol] + H+ [inner mitochondria] → H+ [mitochondria] + histidine [cytosol] + lysine [mitochondria] | several | - | SLC25A2 | 14598172 Closed in the default model.
MAR06313 | H+ [cytosol] + histidine [cytosol] + ornithine [mitochondria] → H+ [mitochondria] + histidine [mitochondria] + ornithine [cytosol] | several | - | SLC25A15 or SLC25A2 | 14598172 Closed in the default model.
MAR06314 | histidine [mitochondria] + ornithine [cytosol] + H+ [inner mitochondria] → H+ [mitochondria] + histidine [cytosol] + ornithine [mitochondria] | several | - | SLC25A15 or SLC25A2 | 14598172 Closed in the default model.
MAR06316 | citrulline [mitochondria] + histidine [cytosol] + H+ [inner mitochondria] → citrulline [cytosol] + H+ [mitochondria] + histidine [mitochondria] | several | - | SLC25A2 | 14598172 Closed in the default model.
MAR06305 | citrulline [cytosol] + H+ [cytosol] + lysine [mitochondria] → citrulline [mitochondria] + H+ [mitochondria] + lysine [cytosol] | several | - | SLC25A2 | 14598172 Closed in the default model.
MAR06306 | citrulline [mitochondria] + lysine [cytosol] + H+ [inner mitochondria] → citrulline [cytosol] + H+ [mitochondria] + lysine [mitochondria] | several | - | SLC25A2 | 14598172 Closed in the default model.
MAR06315 | citrulline [cytosol] + histidine [mitochondria] + H+ [inner mitochondria] → citrulline [mitochondria] + H+ [mitochondria] + histidine [cytosol] | several | - | SLC25A2 | 14598172 Closed in the default model.
MAR06317 | citrulline [mitochondria] + ornithine [cytosol] + H+ [inner mitochondria] → citrulline [cytosol] + H+ [mitochondria] + ornithine [mitochondria] | several | - | SLC25A15 or SLC25A2 | 14598172 Closed in the default model.
MAR06318 | citrulline [cytosol] + H+ [cytosol] + ornithine [mitochondria] → citrulline [mitochondria] + H+ [mitochondria] + ornithine [cytosol] | several | - | SLC25A15 or SLC25A2 | 14598172 Closed in the default model.
MAR06327 | citrulline [mitochondria] + H+ [inner mitochondria] → citrulline [cytosol] + H+ [mitochondria] | several | - | SLC25A15 or SLC25A2 | 14598172, 8132483 Closed in the default model.
MAR02226: Amino Acid-Polyamine-Organocation (Apc) Tcdb:2.A.3.8.15 | citrulline [cytosol] + ornithine [extracellular] → citrulline [extracellular] + ornithine [cytosol] | several | - | SLC7A9 | 14770309, 14770310 Closed in the default model.
MAR05579 | lysine [cytosol] + ornithine [extracellular] ⇌ lysine [extracellular] + ornithine [cytosol] | several | - | SLC7A6 or SLC7A5 | 14770309, 14770310
MAR05071 | lysine [extracellular] → lysine [cytosol] | several | - | SLC7A2 or SLC38A4 or SLC7A1 or SLC7A3 | 17466261, 7718542, 10049700, 10072483, 10391915, 10574970, 11004451, 11311135, 11389679, 11557028, 11564694, 11742812, 11827462, 12117417, 12824232, 14574404, 14770310, 7690540, 9751058, 9759917, 12883891, 16288981, 1904693, 4424190, 6432599, 9868191, 15465786, 16082501 Closed in the default model.
MAR05842 | lysine [cytosol] + Na+ [extracellular] + serine [extracellular] → lysine [extracellular] + Na+ [cytosol] + serine [cytosol] | several | - | SLC7A6 or SLC3A1 or SLC7A7 | 14770309, 14770310 Closed in the default model.
MAR05910 | lysine [extracellular] + serine [cytosol] → lysine [cytosol] + serine [extracellular] | several | - | SLC7A9 and SLC7A6 and SLC3A1 | 14770309, 14770310
MAR05847 | lysine [cytosol] + methionine [extracellular] + Na+ [extracellular] → lysine [extracellular] + methionine [cytosol] + Na+ [cytosol] | several | - | SLC7A6 | 14770309, 14770310
MAR05911 | lysine [extracellular] + methionine [cytosol] → lysine [cytosol] + methionine [extracellular] | several | - | SLC7A9 and SLC7A6 and SLC3A1 | 14770309, 14770310
MAR05852 | lysine [cytosol] + Na+ [extracellular] + tryptophan [extracellular] → lysine [extracellular] + Na+ [cytosol] + tryptophan [cytosol] | several | - | SLC7A6 | 14770309, 14770310
MAR05912 | lysine [extracellular] + tryptophan [cytosol] → lysine [cytosol] + tryptophan [extracellular] | several | - | SLC7A9 and SLC7A6 and SLC3A1 | 14770309, 14770310
MAR05857 | lysine [cytosol] + Na+ [extracellular] + phenylalanine [extracellular] → lysine [extracellular] + Na+ [cytosol] + phenylalanine [cytosol] | several | - | SLC7A6 | 14770309, 14770310
MAR05913 | lysine [extracellular] + phenylalanine [cytosol] → lysine [cytosol] + phenylalanine [extracellular] | several | - | SLC7A9 and SLC7A6 and SLC3A1 | 14770309, 14770310
MAR05862 | lysine [cytosol] + Na+ [extracellular] + tyrosine [extracellular] → lysine [extracellular] + Na+ [cytosol] + tyrosine [cytosol] | several | - | SLC7A6 | 14770309, 14770310
MAR05914 | lysine [extracellular] + tyrosine [cytosol] → lysine [cytosol] + tyrosine [extracellular] | several | - | SLC7A9 and SLC7A6 and SLC3A1 | 14770309, 14770310
MAR05872 | leucine [extracellular] + lysine [cytosol] + Na+ [extracellular] → leucine [cytosol] + lysine [extracellular] + Na+ [cytosol] | several | - | SLC7A6 | 14770309, 14770310
MAR05085 | leucine [cytosol] → leucine [extracellular] | several | - | (SLC7A8 and SLC3A2) or SLC7A2 or SLC7A5 or SLC36A1 or SLC7A1 or SLC43A1 or SLC7A7 or SLC7A3 or SLC43A2 | 12930836, 16288981, 911815, 10049700, 10574970, 11389679, 11557028, 11564694, 12824232, 14574404 Closed in the default model.
MAR05315 | leucine [extracellular] + Na+ [extracellular] → leucine [cytosol] + Na+ [cytosol] | several | - | SLC7A2 or SLC6A15 or SLC38A1 or SLC38A2 or SLC38A4 or SLC7A1 or SLC7A3 or SLC3A2 or SLC6A19 or SLC6A14 | 12930836, 17322374 Closed in the default model.
MAR05505 | leucine [cytosol] + serine [extracellular] ⇌ leucine [extracellular] + serine [cytosol] | several | - | SLC7A5 | 14770309, 14770310
MAR05516 | leucine [cytosol] + methionine [extracellular] ⇌ leucine [extracellular] + methionine [cytosol] | several | - | SLC7A5 and SLC3A2 | 14770309, 14770310
MAR05526 | leucine [cytosol] + tryptophan [extracellular] ⇌ leucine [extracellular] + tryptophan [cytosol] | several | - | SLC7A5 | 14770309, 14770310
MAR05543 | leucine [cytosol] + tyrosine [extracellular] ⇌ leucine [extracellular] + tyrosine [cytosol] | several | - | SLC7A5 | 14770309, 14770310
MAR05557 | leucine [cytosol] + proline [extracellular] ⇌ leucine [extracellular] + proline [cytosol] | several | - | SLC7A5 | 14770309, 14770310
MAR05559 | leucine [cytosol] + valine [extracellular] ⇌ leucine [extracellular] + valine [cytosol] | several | - | SLC7A5 | 14770309, 14770310
MAR05560 | leucine [cytosol] + threonine [extracellular] ⇌ leucine [extracellular] + threonine [cytosol] | several | - | SLC7A5 | 14770309, 14770310
MAR05561 | homoserine [cytosol] + leucine [extracellular] ⇌ homoserine [extracellular] + leucine [cytosol] | several | - | SLC7A5 | 14770309, 14770310
MAR05441 | homoserine [cytosol] ⇌ homoserine [extracellular] | several | - | SLC43A1 | 12930836, 16288981, 911815, 10049700, 10574970, 11389679, 11557028, 11564694, 12824232, 14574404
MAR05510 | homoserine [cytosol] + serine [extracellular] ⇌ homoserine [extracellular] + serine [cytosol] | several | - | SLC7A5 | 14770309, 14770310
MAR05521 | homoserine [cytosol] + methionine [extracellular] ⇌ homoserine [extracellular] + methionine [cytosol] | several | - | SLC7A5 | 14770309, 14770310
MAR05548 | homoserine [cytosol] + tyrosine [extracellular] ⇌ homoserine [extracellular] + tyrosine [cytosol] | several | - | SLC7A5 | 14770309, 14770310
MAR05566 | homoserine [cytosol] + proline [extracellular] ⇌ homoserine [extracellular] + proline [cytosol] | several | - | SLC7A5 | 14770309, 14770310
MAR05573 | homoserine [cytosol] + valine [extracellular] ⇌ homoserine [extracellular] + valine [cytosol] | several | - | SLC7A5 | 14770309, 14770310